One subsystem of Results_151006_Anaerobic_0.25_iMM904_NADcorrected_1127_FTHFLm (tlawrence3/Tasmanian-Devil), a genome-scale metabolic model of Saccharomyces cerevisiae S288C: 3 reactions and 3 genes.
The model file names no subsystems; reactions are grouped by the subsystem or pathway that their identifiers have in BiGG, VMH, KEGG or MetaCyc, so a group may be only a fragment of its pathway.

1. Mannose 1 phosphate guanylyltransferase, EC 2.7.7.13
   GTP + H + D Mannose 1 phosphate => GDP D mannose + Diphosphate  (cytosol)
   Genes: PSA1 [YDL055C]

2. D sorbitol reductase, EC 1.1.1.19, 1.1.1.2, 1.1.1.21
   D_Glucose + H + Nicotinamide adenine dinucleotide phosphate reduced => NADP+ + D_Sorbitol  (cytosol)
   Genes: GRE3 [YHR104W]

3. D sorbitol dehydrogenase  D fructose producing, EC 1.1.1.14, 1.1.1.15
   NAD+ + D_Sorbitol => D_Fructose + H + Nicotinamide adenine dinucleotide reduced  (cytosol)
   Genes: SOR1 [YJR159W]

Genes: PSA1, SOR1, GRE3

Subsystem: Fructose and mannose metabolism